One subsystem of . (ModelSEED/MicrobiomeNotebooks), a genome-scale metabolic model of Coprococcus comes ATCC 27758: 8 reactions and 4 genes.
The model file names no subsystems; reactions are grouped by the subsystem or pathway that their identifiers have in BiGG, VMH, KEGG or MetaCyc, so a group may be only a fragment of its pathway.

1. sn-Glycero-3-phosphocholine glycerophosphohydrolase, EC 3.1.4.2, 3.1.4.46
   H2O + Glycerophosphocholine → H+ + Glycerol-3-phosphate + Choline  (cytosol)
   Genes: GDGJDA_07995 or GDGJDA_13700

2. sn-Glycerol-3-phosphate:NADP+ 2-oxidoreductase, EC 1.1.1.94
   NADP + Glycerol-3-phosphate ⇌ NADPH + H+ + Glycerone-phosphate  (cytosol)
   Genes: GDGJDA_10020

3. sn-Glycerol-3-phosphate:NAD+ 2-oxidoreductase, EC 1.1.1.8, 1.1.1.94
   NAD + Glycerol-3-phosphate ⇌ NADH + H+ + Glycerone-phosphate  (cytosol)
   Genes: GDGJDA_10020

4. CTP:sn-glycerol-3-phosphate cytidylyltransferase, EC 2.7.7.39
   CTP + Glycerol-3-phosphate → PPi + CDPglycerol  (cytosol)
   Genes: GDGJDA_10830

5. sn-Glycero-3-phosphoethanolamine glycerophosphohydrolase, EC 3.1.4.2, 3.1.4.46
   H2O + Glycerophosphoethanolamine → H+ + Glycerol-3-phosphate + Aminoethanol  (cytosol)
   Genes: GDGJDA_07995 or GDGJDA_13700

6. CTP:2,3-bis-O-(geranylgeranyl)-sn-glycerol-1-phosphatecytidylyltransferase, EC 2.7.7.67
   2,3-Bis-O-(geranylgeranyl)glycerol 1-phosphate + CTP → PPi + CDP-2,3-bis-O-(geranylgeranyl)-sn-glycerol  (cytosol)

7. CDP-2,3-bis-O-(geranylgeranyl)-sn-glycerol:L-serine 2,3-bis-O-(geranylgeranyl)-sn-glycerol phosphotransferase, EC 2.7.8.38
   CDP-2,3-bis-O-(geranylgeranyl)-sn-glycerol + L-Serine → CMP + H+ + (2S,8S,12E,16E,20E)-2-azaniumyl-13,17,21,25-tetramethyl-5-oxido-8-{[(2E,6E,10E)-3,7,11,15-tetramethylhexadeca-2,6,10,14-tetraen-1-yl]oxy}-4,6,10-trioxa-5-phosphahexacosa-12,16,20,24-tetraen-1-oate 5-oxide  (cytosol)

8. 2,3-bis-(O-phytany)l-sn-glycerol 1-phosphate:NAD+ oxidoreductase, EC 1.3.1.101
   8 NADH + 8 H+ + 2,3-Bis-O-(geranylgeranyl)glycerol 1-phosphate → 8 NAD + (2S)-2,3-bis{[(3R,7R,11R)-3,7,11,15-tetramethylhexadecyl]oxy}propyl phosphate  (cytosol)

Subsystem: Glycerophospholipid metabolism